One subsystem of Path2Models BMID000000140371, a genome-scale metabolic model of Nostoc punctiforme (strain ATCC 29133 / PCC 73102): 1 reaction and 5 genes.
The model assigns no subsystems; reactions are grouped by the KEGG pathway of their KEGG reaction, so a group may be only a fragment of its pathway. Arrows are two-way because the pipeline did not curate directions.

- H(+) + S-adenosyl-L-homocysteine + feruloyl-CoA ⇌ S-adenosyl-L-methionine + caffeoyl-CoA in the intracellular. S-Adenosyl-L-methionine:caffeoyl-CoA 3-O-methyltransferase (EC 2.1.1.104), encoded by Npun_R3683 or Npun_R5599 or MetaCyc_GJNP_3463_MONOMER or MetaCyc_GJNP_3555_MONOMER or MetaCyc_GJNP_5464_MONOMER. KEGG R01942.

Genes: Npun_R3683, Npun_R5599, MetaCyc_GJNP_3463_MONOMER, MetaCyc_GJNP_3555_MONOMER, MetaCyc_GJNP_5464_MONOMER

Subsystem: Stilbenoid, diarylheptanoid and gingerol biosynthesis